Streptomycin biosynthesis - Streptomyces sp. SAT1
KEGG pathway strt00521
Organism: Streptomyces sp. SAT1 (Prokaryotes > Bacteria > Actinomycetota > Streptomyces)
Derived from the reference map by orthology, which does not show that the pathway is active here.
Class: Metabolism > Biosynthesis of other secondary metabolites

Streptomycin is an aminocyclitol-aminoglycoside antibiotic produced by Streptomyces griseus. Streptomycin consists of aminocyclitol (streptidine), 6-deoxyhexose (streptose), and N-methyl-L-glucosamine moieties, which are formed by independent biosynthetic pathways. All of the moieties are derived from D-glucose. The streptidine moiety is synthesized via myo-inositol, which is then oxidized at C-1 and transaminated to give scyllo-inosamine. After phosphorylation, the compound is transamidinated by arginine. The same procedure is repeated at the C-3 position. The streptose moiety is made from D-glucose via a dTDP-glucose pathway. The exact biosynthetic route for the N-methyl-L-glucosamine moiety is unknown, though the biosynthetic gene cluster have been proposed.

Reactions:
  dTDP-glucose => dTDP-4-oxo-6-deoxy-D-glucose. dTDP-glucose <=> dTDP-4-oxo-6-deoxy-D-glucose + H2O (R06513, EC 4.2.1.46). Catalysed by dTDP-glucose 4,6-dehydratase: A8713_25725.
  dTDP-4-oxo-6-deoxy-D-glucose <=> dTDP-4-dehydro-beta-L-rhamnose (R06514, EC 5.1.3.13). Catalysed by dTDP-4-dehydrorhamnose 3,5-epimerase: A8713_24520.
  Streptomycin 6-phosphate => Streptomycin. Streptomycin 6-phosphate + H2O <=> Streptomycin + Orthophosphate (R02228, EC 3.1.3.39). Catalysed by streptomycin-6-phosphatase: A8713_16450.
  D-Glucose 1-phosphate <=> D-Glucose 6-phosphate (R08639, EC 5.4.2.2). Catalysed by phosphoglucomutase: A8713_01890.
  D-Glucose 6-phosphate <=> 1D-myo-Inositol 3-phosphate (R07324, EC 5.5.1.4). Catalysed by myo-inositol-1-phosphate synthase: A8713_15655.
  1D-myo-Inositol 3-phosphate => myo-Inositol. 1D-myo-Inositol 3-phosphate + H2O <=> myo-Inositol + Orthophosphate (R01187, EC 3.1.3.25). Catalysed by myo-inositol-1(or 4)-monophosphatase: A8713_24350.
  myo-Inositol => 2,4,6/3,5-Pentahydroxycyclohexanone. myo-Inositol + NAD+ <=> 2,4,6/3,5-Pentahydroxycyclohexanone + NADH + H+ (R01183, EC 1.1.1.18). Catalysed by myo-inositol 2-dehydrogenase / D-chiro-inositol 1-dehydrogenase: A8713_02690, A8713_26110.
  D-Glucose => D-Glucose 6-phosphate. ATP + D-Glucose <=> ADP + D-Glucose 6-phosphate (R00299, EC 2.7.1.2). Catalysed by glucokinase: A8713_03520, A8713_08055, A8713_13920, A8713_26135, A8713_27750.

Compounds on the reference map, across all species:
D-Glucose; D-Glucose 6-phosphate; D-Glucose 1-phosphate; myo-Inositol; Streptomycin; dTDP-4-dehydro-beta-L-rhamnose; 2,4,6/3,5-Pentahydroxycyclohexanone; dTDP-glucose; Streptidine 6-phosphate; Streptomycin 6-phosphate; 1-Amino-1-deoxy-scyllo-inositol; Dihydrostreptomycin 6-phosphate; 1-Amino-1-deoxy-scyllo-inositol 4-phosphate; 1-Guanidino-1-deoxy-scyllo-inositol 4-phosphate; 1D-1-Guanidino-3-amino-1,3-dideoxy-scyllo-inositol; dTDP-L-rhamnose; dTDP-L-dihydrostreptose; 1D-myo-Inositol 3-phosphate; 1-Guanidino-1-deoxy-scyllo-inositol; 1D-1-Guanidino-1-deoxy-3-dehydro-scyllo-inositol; O-(1->4)-alpha-L-Dihydrostreptosyl-streptidine 6-phosphate; NDP-N-methyl-L-glucosamine; N1-Amidinostreptamine 6-phosphate; dTDP-4-oxo-6-deoxy-D-glucose

Drugs:
  Streptomycin (INN)

Related pathways:
  Polyketide sugar unit biosynthesis
